# Glycerophospholipid metabolism - Bacillus sp. 1s-1
KEGG pathway bacj00564
Organism: Bacillus sp. 1s-1 (Prokaryotes > Bacteria > Bacilli > Bacillus)
Genes are placed on KEGG's reference pathway by orthology. The organism may not use every step.
Only part of this genome's gene assignments is listed here.
Class: Metabolism > Lipid metabolism

Reactions
sn-Glycero-3-phosphocholine => sn-Glycerol 3-phosphate + Choline. sn-Glycero-3-phosphocholine + H2O <=> Choline + sn-Glycerol 3-phosphate (R01030, EC 3.1.4.46). Catalysed by glycerophosphoryl diester phosphodiesterase: CJO35_20650.
sn-Glycerol 3-phosphate => CDP-glycerol. CTP + sn-Glycerol 3-phosphate <=> Diphosphate + CDP-glycerol (R00856, EC 2.7.7.39). Catalysed by glycerol-3-phosphate cytidylyltransferase: tagD (CJO35_18975).
sn-Glycero-3-phosphoethanolamine => Ethanolamine + sn-Glycerol 3-phosphate. sn-Glycero-3-phosphoethanolamine + H2O <=> Ethanolamine + sn-Glycerol 3-phosphate (R01470, EC 3.1.4.46). Catalysed by glycerophosphoryl diester phosphodiesterase: CJO35_20650.
CDP-diacylglycerol => Phosphatidylglycerophosphate. CDP-diacylglycerol + sn-Glycerol 3-phosphate <=> CMP + Phosphatidylglycerophosphate (R01801, EC 2.7.8.5). Catalysed by CDP-diacylglycerol---glycerol-3-phosphate 3-phosphatidyltransferase: pgsA (CJO35_09450).
Phosphatidylglycerol => Cardiolipin. 2 Phosphatidylglycerol <=> Cardiolipin + Glycerol (R07390, EC 2.7.8.-). Catalysed by cardiolipin synthase A/B: cls (CJO35_19355), cls (CJO35_19725).
